KBase model GCF_000317835.1: Tyrosine metabolism
Organism: Deinococcus peraridilitoris DSM 19664
6 reactions and 4 genes.
The model file names no subsystems; reactions are grouped by the subsystem or pathway that their identifiers have in BiGG, VMH, KEGG or MetaCyc, so a group may be only a fragment of its pathway.

1. 5-carboxymethyl-2-hydroxymuconic-semialdehyde:NAD+ oxidoreductase (rxn03055_c0), EC 1.1.1.312, 1.2.1.45, 1.2.1.60
   H2O + NAD + 5-Carboxymethyl-2-hydroxymuconic semialdehyde -> NADH + 2 H+ + 5-Carboxymethyl-2-hydroxymuconate  (cytosol)
   Genes: DEIPE_RS04325
   KEGG R04418

2. 3-Hydroxyphenylacetate,NADH:oxygen oxidoreductase (3-hydroxylating) (rxn02363_c0), EC 1.14.13.3, 1.14.14.9
   NADH + O2 + H+ + 3-Hydroxyphenylacetate -> H2O + NAD + Homoprotocatechuate  (cytosol)
   Genes: DEIPE_RS04335
   KEGG R03299

3. L-tyrosine carboxy-lyase (tyramine-forming) (rxn00529_c0), EC 4.1.1.25, 4.1.1.28
   H+ + L-Tyrosine -> CO2 + Tyramine  (cytosol)
   Genes: DEIPE_RS15875
   KEGG R00736

4. 4-hydroxyphenylacetate,NADH:oxygen oxidoreductase (3-hydroxylating) (rxn01945_c0), EC 1.14.13.3, 1.14.14.9
   NADH + O2 + H+ + 4-Hydroxyphenylacetate -> H2O + NAD + Homoprotocatechuate  (cytosol)
   Genes: DEIPE_RS04335
   KEGG R02698

5. 5-Oxopent-3-ene-1,2,5-tricarboxylate carboxy-lyase (rxn03041_c0), EC 4.1.1.68
   H+ + 5-Carboxy-2-oxohept-3-enedioate -> CO2 + 2-Hydroxyhepta-2,4-dienedioate  (cytosol)
   Genes: DEIPE_RS04315
   KEGG R04380

6. rxn02885 (rxn02885_c0), EC 5.3.2.M1, 5.3.3.-
   2-Hydroxyhepta-2,4-dienedioate -> 2-Oxohept-3-enedioate  (cytosol)
   Genes: DEIPE_RS04315
   KEGG R04134

Genes: DEIPE_RS04315, DEIPE_RS04325, DEIPE_RS04335, DEIPE_RS15875